One subsystem of KBase model GCF_000832305.1, a genome-scale metabolic model of Cupriavidus basilensis: 7 reactions and 4 genes.
The model file names no subsystems; reactions are grouped by the subsystem or pathway that their identifiers have in BiGG, VMH, KEGG or MetaCyc, so a group may be only a fragment of its pathway.

reaction | equation | compartment | EC | gene rule | PMID
Undecaprenyl-diphosphate phosphohydrolase | H2O + Bactoprenyl diphosphate => Phosphate + 2 H+ + Undecaprenylphosphate | cytosol | 3.6.1.27 | RR42_RS15630 | -
UDPMurAc(oyl-L-Ala-D-gamma-Glu-L-Lys-D-Ala-D-Ala):undecaprenyl-phosphate phospho-N-acetylmuramoyl-pentapeptide-transferase | Undecaprenylphosphate + UDPMurAc(oyl-L-Ala-D-gamma-Glu-L-Lys-D-Ala-D-Ala) <=> UMP + MurAc(oyl-L-Ala-D-gamma-Glu-L-Lys-D-Ala-D-Ala)-diphospho- undecaprenol | cytosol | 2.7.8.13 | RR42_RS18090 | -
UDP-N-acetylmuramoyl-L-alanyl-gamma-D-glutamyl-meso-2,6-diaminopimeloyl-D-alanyl-D-alanine:undecaprenyl-phosphate phospho-N-acetylmuramoyl-pentapeptide-transferase | Undecaprenylphosphate + UDP-N-acetylmuramoyl-L-alanyl-D-glutamyl-6-carboxy-L-lysyl-D-alanyl- D-alanine <=> UMP + Undecaprenyl-diphospho-N-acetylmuramoyl-L-alanyl-D-glutamyl-meso-2-6-diaminopimeloyl-D-alanyl-D-alanine | cytosol | 2.7.8.13 | RR42_RS18090 | -
UDP-N-acetyl-D-glucosamine:undecaprenyl-diphospho-N-acetylmuramoyl-L-alanyl-gamma-D-glutamyl-meso-2,6-diaminopimeloyl-D-alanyl-D-alanine 4-beta-N-acetylglucosaminlytransferase | UDP-N-acetylglucosamine + Undecaprenyl-diphospho-N-acetylmuramoyl-L-alanyl-D-glutamyl-meso-2-6-diaminopimeloyl-D-alanyl-D-alanine <=> UDP + Undecaprenyl-diphospho-N-acetylmuramoyl--N-acetylglucosamine-L-ala-D-glu-meso-2-6-diaminopimeloyl-D-ala-D-ala | cytosol | 2.4.1.227 | RR42_RS18075 | -
Undecaprenyl-diphospho-N-acetylmuramoyl-(N-acetylglucosamine)- | ATP + NH3 + Undecaprenyl-diphospho-N-acetylmuramoyl--N-acetylglucosamine-L-ala-D-glu-meso-2-6-diaminopimeloyl-D-ala-D-ala => ADP + Phosphate + H+ + Undecaprenyl-diphospho-N-acetylmuramoyl-(N-acetylglucosamine)-L-alanyl-D-glutaminyl-meso-2,6-diaminopimeloyl-D-alanyl-D-alanine | cytosol | 6.3.1.2 | RR42_RS12995 | -
UDP-N-acetyl-D-glucosamine:N-acetyl-alpha-D-muramyl(oyl-L-Ala-gamma-D-Glu-L-Lys-D-Ala-D-Ala)-diphosphoundecaprenol 4-beta-N-acetylglucosaminlytransferase | UDP-N-acetylglucosamine + MurAc(oyl-L-Ala-D-gamma-Glu-L-Lys-D-Ala-D-Ala)-diphospho- undecaprenol <=> UDP + Undecaprenyl-diphospho-N-acetylmuramoyl-(N-acetylglucosamine)-L-alanyl-gamma-D-glutamyl-L-lysyl-D-alanyl-D-alanine | cytosol | 2.4.1.227 | RR42_RS18075 | -
Undecaprenyl-diphospho-N-acetylmuramoyl-(N-acetylglucosamine)-L-alanyl-gamma-D-glutamyl-L-lysyl-D-alanyl-D-alanine:ammonia ligase (ADP-forming) | ATP + NH3 + Undecaprenyl-diphospho-N-acetylmuramoyl-(N-acetylglucosamine)-L-alanyl-gamma-D-glutamyl-L-lysyl-D-alanyl-D-alanine => ADP + Phosphate + H+ + Undecaprenyl-diphospho-N-acetylmuramoyl-(N-acetylglucosamine)-L-alanyl-D-isoglutaminyl-L-lysyl-D-alanyl-D-alanine | cytosol | 6.3.5.- | RR42_RS12995 | -

Subsystem: Peptidoglycan biosynthesis